Efferocytosis - Sphingobium sp. WTD-1
KEGG pathway spwt04148
Organism: Sphingobium sp. WTD-1 (Prokaryotes > Bacteria > Alphaproteobacteria > Sphingobium)
Derived from the reference map by orthology, which does not show that the pathway is active here.
Only part of this genome's gene assignments is listed here.
Class: Cellular Processes > Transport and catabolism

## Genes
  petA (N6H05_10700): ubiquinol-cytochrome c reductase iron-sulfur subunit [K00411; EC 7.1.1.8]
